Salmonella typhimurium LT2 (ModelSEED/ProjectNotebooks): Reactions with no subsystem (part 2 of 3)
Organism: Salmonella enterica subsp. enterica serovar Typhimurium str. LT2
445 reactions and 230 genes.

140. Phosphatidylserine syntase (n-C14:0), EC 2.7.8.8
   CDP-1,2-ditetradecanoylglycerol + L-Serine → CMP + phosphatidylserine ditetradecanoyl + H+  (cytosol)
   Genes: peg_2566

141. Phosphatidylserine decarboxylase (n-C14:0), EC 4.1.1.65
   phosphatidylserine ditetradecanoyl + 2 H+ ⇌ phosphatidylethanolamine ditetradecanoyl + CO2  (cytosol)
   Genes: peg_4185

142. Phospholipase A1 (phosphatidylethanolamine, n-C14:0) (periplasm), EC 3.1.1.32
   H2O + phosphatidylethanolamine ditetradecanoyl ⇌ 2-Acyl-sn-glycero-3-phosphoethanolamine tetradecanoyl + Myristic acid + H+  (cytosol)
   Genes: peg_3816

143. Lysophospholipase L2 (2-acylglycerophosphoethanolamine, n-C14:0), EC 3.1.1.5
   H2O + 2-Acyl-sn-glycero-3-phosphoethanolamine tetradecanoyl ⇌ Glycerophosphoethanolamine + Myristic acid + H+  (cytosol)
   Genes: peg_3820

144. Lysophospholipase L2 (2-acylglycerophosphoethanolamine, n-C18:0)
   H2O + 2-Acyl-sn-glycero-3-phosphoethanolamine (n-C18:0) ⇌ Glycerophosphoethanolamine + ocdca_C18H35O2 + H+  (cytosol)
   Genes: peg_3820

145. Lysophospholipase L2 (2-acylglycerophosphoethanolamine, n-C12:0), EC 3.1.1.5
   H2O + 2-Acyl-sn-glycero-3-phosphoethanolamine dodecanoyl ⇌ Glycerophosphoethanolamine + ddca + H+  (cytosol)
   Genes: peg_3820

146. Lysophospholipase L2 (2-acylglycerophosphoethanolamine, n-C16:0), EC 3.1.1.5
   H2O + 2-Acyl-sn-glycero-3-phosphoethanolamine (n-C16:0) ⇌ Glycerophosphoethanolamine + Palmitate + H+  (cytosol)
   Genes: peg_3820

147. Lysophospholipase L2 (2-acylglycerophosphotidate, n-C16:0), EC 3.1.1.5
   H2O + 2-hexadecanoyl-sn-glycerol 3-phosphate ⇌ Glycerol-3-phosphate + Palmitate + H+  (cytosol)
   Genes: peg_3820

148. palmitoyl-glycerol-3-phosphate O-acyltransferase, EC 2.3.1.15
   Glycerol-3-phosphate + Palmitoyl-CoA → CoA + 1-hexadecanoyl-sn-glycerol 3-phosphate  (cytosol)
   Genes: peg_1153 or peg_3098 or peg_4073

149. 1-hexadecanoyl-sn-glycerol 3-phosphate O-acyltransferase (n-C16:0), EC 2.3.1.51
   Palmitoyl-ACP + 1-hexadecanoyl-sn-glycerol 3-phosphate → 1,2-dihexadecanoyl-sn-glycerol 3-phosphate + ACP  (cytosol)
   Genes: peg_3064

150. stearyl-ACP:[acyl-carrier-protein] transferase, EC 2.3.1.3
   CoA + Octodecanoyl-ACP ⇌ ACP + strcoa  (cytosol)
   Genes: peg_1155

151. stearoyl-1-acylglycerol-3-phosphate O-acyltransferase, EC 2.3.1.51
   strcoa + 1-octadecanoyl-sn-glycerol 3-phosphate → CoA + 1,2-dioctadecanoyl-sn-glycerol 3-phosphate  (cytosol)
   Genes: peg_3064

152. Phospholipase A2 (phosphatidate, n-C18:0) (periplasm)
   H2O + 1,2-dioctadecanoyl-sn-glycerol 3-phosphate ⇌ ocdca_C18H35O2 + 1-octadecanoyl-sn-glycerol 3-phosphate + H+  (cytosol)
   Genes: peg_3816

153. Phospholipase A2 (phosphatidylethanolamine, n-C18:0) (periplasm)
   phosphatidylethanolamine dioctadecanoyl + H2O ⇌ L-2-Lysophosphatidylethanolamine + ocdca_C18H35O2 + 3 H+  (cytosol)
   Genes: peg_3816

154. Phospholipase A1 (phosphatidylglycerol, n-C18:0) (periplasm)
   Phosphatidylglycerol dioctadecanoyl + H2O ⇌ 2-Acyl-sn-glycero-3-phosphoglycerol octadecanoyl + ocdca_C18H35O2 + H+  (cytosol)
   Genes: peg_3816

155. Phospholipase A1 (phosphatidylethanolamine, n-C18:0) (periplasm)
   phosphatidylethanolamine dioctadecanoyl + H2O ⇌ 2-Acyl-sn-glycero-3-phosphoethanolamine (n-C18:0) + ocdca_C18H35O2 + H+  (cytosol)
   Genes: peg_3816

156. Phospholipase A1 (phosphatidate, n-C18:0) (periplasm)
   H2O + 1,2-dioctadecanoyl-sn-glycerol 3-phosphate ⇌ 2-octadecanoyl-sn-glycerol 3-phosphate + ocdca_C18H35O2 + H+  (cytosol)
   Genes: peg_3816

157. Lysophospholipase L2 (2-acylglycerophosphoglycerol, n-C18:0)
   H2O + 2-Acyl-sn-glycero-3-phosphoglycerol octadecanoyl ⇌ ocdca_C18H35O2 + Glycerophosphoglycerol + H+  (cytosol)
   Genes: peg_3820

158. Lysophospholipase L1 (2-acylglycerophosphoglycerol, n-C18:0) (periplasm)
   H2O + 1-Acyl-sn-glycero-3-phosphoglycerol octadecanoyl ⇌ ocdca_C18H35O2 + Glycerophosphoglycerol + H+  (cytosol)
   Genes: peg_3820

159. Lysophospholipase L2 (2-acylglycerophosphoglycerol, n-C18:1), EC 3.1.1.5
   H2O + 2-Acyl-sn-glycero-3-phosphoglycerol octadec-11-enoyl ⇌ Glycerophosphoglycerol + octadecenoate + H+  (cytosol)
   Genes: peg_3820

160. Lysophospholipase L2 (2-acylglycerophosphoglycerol, n-C18:0), EC 3.1.1.5
   H2O + 2-Acyl-sn-glycero-3-phosphoglycerol octadecanoyl ⇌ ocdca + Glycerophosphoglycerol + H+  (cytosol)
   Genes: peg_3820

161. Lysophospholipase L2 (2-acylglycerophosphotidate, n-C18:0), EC 3.1.1.5
   2-octadecanoyl-sn-glycerol 3-phosphate + H2O ⇌ Glycerol-3-phosphate + ocdca + H+  (cytosol)
   Genes: peg_3820

162. anteisoheptadecanoyl-glycerol-3-phosphate O-acyltransferase, EC 2.3.1.15
   Glycerol-3-phosphate + fa12coa → CoA + 1-anteisoheptadecanoyl-sn-glycerol 3-phosphate  (cytosol)
   Genes: peg_1153 or peg_3098 or peg_4073

163. Lysophospholipase L2 (2-acylglycerophosphotidate, n-C16:1), EC 3.1.1.5
   2-hexadec-9-enoyl-sn-glycerol 3-phosphate + H2O ⇌ Glycerol-3-phosphate + hexadecenoate + H+  (cytosol)
   Genes: peg_3820

164. Lysophospholipase L2 (2-acylglycerophosphotidate, n-C18:1), EC 3.1.1.5
   H2O + 2-octadec-11-enoyl-sn-glycerol 3-phosphate ⇌ Glycerol-3-phosphate + octadecenoate + H+  (cytosol)
   Genes: peg_3820

165. Lysophospholipase L2 (2-acylglycerophosphotidate, n-C14:0), EC 3.1.1.5
   H2O + 2-tetradecanoyl-sn-glycerol 3-phosphate ⇌ Glycerol-3-phosphate + Myristic acid + H+  (cytosol)
   Genes: peg_3820

166. Lysophospholipase L2 (2-acylglycerophosphotidate, n-C12:0), EC 3.1.1.5
   H2O + 2-dodecanoyl-sn-glycerol 3-phosphate ⇌ Glycerol-3-phosphate + ddca + H+  (cytosol)
   Genes: peg_3820

167. Lysophospholipase L2 (2-acylglycerophosphotidate, n-C14:1), EC 3.1.1.5
   2-tetradec-7-enoyl-sn-glycerol 3-phosphate + H2O ⇌ Glycerol-3-phosphate + tetradecenoate + H+  (cytosol)
   Genes: peg_3820

168. Lysophospholipase L1 (2-acylglycerophosphotidate, n-C18:0) (periplasm), EC 3.1.1.5
   H2O + 1-octadecanoyl-sn-glycerol 3-phosphate ⇌ Glycerol-3-phosphate + ocdca + H+  (cytosol)
   Genes: peg_3820

169. Lysophospholipase L1 (2-acylglycerophosphotidate, n-C16:1) (periplasm), EC 3.1.1.5
   1-hexadec-9-enoyl-sn-glycerol 3-phosphate + H2O ⇌ Glycerol-3-phosphate + hexadecenoate + H+  (cytosol)
   Genes: peg_3820

170. Lysophospholipase L1 (2-acylglycerophosphotidate, n-C18:1) (periplasm), EC 3.1.1.5
   H2O + 1-octadec-11-enoyl-sn-glycerol 3-phosphate ⇌ Glycerol-3-phosphate + octadecenoate + H+  (cytosol)
   Genes: peg_3820

171. Phosphatidylglycerol synthase (n-C16:1), EC 2.7.8.5
   Glycerol-3-phosphate + CDP-1,2-dihexadec-9-enoylglycerol ⇌ CMP + Phosphatidylglycerophosphate dihexadec-9-enoyl  (cytosol)
   Genes: peg_1880

172. phosphatidylglycerol phosphate phosphatase (n-C16:1), EC 3.1.3.27
   H2O + Phosphatidylglycerophosphate dihexadec-9-enoyl → Phosphate + Phosphatidylglycerol dihexadec-9-enoyl + H+  (cytosol)
   Genes: peg_405

173. Phospholipase A1 (phosphatidylglycerol, n-C16:1) (periplasm), EC 3.1.1.32
   H2O + Phosphatidylglycerol dihexadec-9-enoyl ⇌ hexadecenoate + 2-Acyl-sn-glycero-3-phosphoglycerol hexadec-9-enoyl + H+  (cytosol)
   Genes: peg_3816

174. Lysophospholipase L2 (2-acylglycerophosphoethanolamine, n-C16:1), EC 3.1.1.5
   H2O + 2-Acyl-sn-glycero-3-phosphoethanolamine hexadec-9-enoyl ⇌ Glycerophosphoethanolamine + hexadecenoate + H+  (cytosol)
   Genes: peg_3820

175. Lysophospholipase L2 (2-acylglycerophosphoethanolamine, n-C14:1), EC 3.1.1.5
   H2O + 2-Acyl-sn-glycero-3-phosphoethanolamine tetradec-7-enoyl ⇌ Glycerophosphoethanolamine + tetradecenoate + H+  (cytosol)
   Genes: peg_3820

176. Lysophospholipase L2 (2-acylglycerophosphoethanolamine, n-C18:0), EC 3.1.1.5
   H2O + 2-Acyl-sn-glycero-3-phosphoethanolamine (n-C18:0) ⇌ Glycerophosphoethanolamine + ocdca + H+  (cytosol)
   Genes: peg_3820

177. Lysophospholipase L2 (2-acylglycerophosphoethanolamine, n-C18:1), EC 3.1.1.5
   2-Acyl-sn-glycero-3-phosphoethanolamine octadec-11-enoyl + H2O ⇌ Glycerophosphoethanolamine + octadecenoate + H+  (cytosol)
   Genes: peg_3820

178. Lysophospholipase L1 (2-acylglycerophosphoethanolamine, n-C14:1) (periplasm), EC 3.1.1.5
   H2O + 1-Acyl-sn-glycero-3-phosphoethanolamine tetradec-7-enoyl ⇌ Glycerophosphoethanolamine + tetradecenoate + H+  (cytosol)
   Genes: peg_3820

179. Lysophospholipase L1 (2-acylglycerophosphoethanolamine, n-C14:0) (periplasm), EC 3.1.1.5
   H2O + 1-Acyl-sn-glycero-3-phosphoethanolamine tetradecanoyl ⇌ Glycerophosphoethanolamine + Myristic acid + H+  (cytosol)
   Genes: peg_3820

180. Lysophospholipase L1 (2-acylglycerophosphoethanolamine, n-C16:1) (periplasm), EC 3.1.1.5
   1-Acyl-sn-glycero-3-phosphoethanolamine hexadec-9-enoyl + H2O ⇌ Glycerophosphoethanolamine + hexadecenoate + H+  (cytosol)
   Genes: peg_3820

181. Lysophospholipase L1 (2-acylglycerophosphoethanolamine, n-C16:0) (periplasm), EC 3.1.1.5
   H2O + 1-Acyl-sn-glycero-3-phosphoethanolamine hexadecanoyl ⇌ Glycerophosphoethanolamine + Palmitate + H+  (cytosol)
   Genes: peg_3820

182. Lysophospholipase L2 (2-acylglycerophosphoglycerol, n-C16:0), EC 3.1.1.5
   H2O + 2-Acyl-sn-glycero-3-phosphoglycerol hexadecanoyl ⇌ Palmitate + Glycerophosphoglycerol + H+  (cytosol)
   Genes: peg_3820

183. Lysophospholipase L1 (2-acylglycerophosphoglycerol, n-C16:0) (periplasm), EC 3.1.1.5
   H2O + 1-Acyl-sn-glycero-3-phosphoglycerol hexadecanoyl ⇌ Palmitate + Glycerophosphoglycerol + H+  (cytosol)
   Genes: peg_3820

184. Phospholipase A1 (phosphatidate, n-C16:0) (periplasm), EC 3.1.1.32
   1,2-dihexadecanoyl-sn-glycerol 3-phosphate + H2O ⇌ 2-hexadecanoyl-sn-glycerol 3-phosphate + Palmitate + H+  (cytosol)
   Genes: peg_3816

185. Phospholipase A2 (phosphatidate, n-C16:0) (periplasm), EC 3.1.1.4
   1,2-dihexadecanoyl-sn-glycerol 3-phosphate + H2O ⇌ Palmitate + 1-hexadecanoyl-sn-glycerol 3-phosphate + H+  (cytosol)
   Genes: peg_3816

186. Phospholipase A2 (phosphatidylethanolamine, n-C16:0) (periplasm), EC 3.1.1.4
   H2O + phosphatidylethanolamine dihexadecanoyl ⇌ 1-Acyl-sn-glycero-3-phosphoethanolamine hexadecanoyl + Palmitate + H+  (cytosol)
   Genes: peg_3816

187. Phospholipase A1 (phosphatidylethanolamine, n-C16:0) (periplasm), EC 3.1.1.32
   H2O + phosphatidylethanolamine dihexadecanoyl ⇌ 2-Acyl-sn-glycero-3-phosphoethanolamine (n-C16:0) + Palmitate + H+  (cytosol)
   Genes: peg_3816

188. Phospholipase A1 (phosphatidylglycerol, n-C16:0) (periplasm), EC 3.1.1.32
   H2O + Phosphatidylglycerol dihexadecanoyl ⇌ 2-Acyl-sn-glycero-3-phosphoglycerol hexadecanoyl + Palmitate + H+  (cytosol)
   Genes: peg_3816

189. Phospholipase A2 (phosphatidylglycerol, n-C16:0) (periplasm), EC 3.1.1.4
   H2O + Phosphatidylglycerol dihexadecanoyl ⇌ 1-Acyl-sn-glycero-3-phosphoglycerol hexadecanoyl + Palmitate + H+  (cytosol)
   Genes: peg_3816

190. palmitoyl-1-acylglycerol-3-phosphate O-acyltransferase, EC 2.3.1.51
   Palmitoyl-CoA + 1-hexadecanoyl-sn-glycerol 3-phosphate → 1,2-dihexadecanoyl-sn-glycerol 3-phosphate + CoA  (cytosol)
   Genes: peg_3064

191. CDP-diacylglycerol synthetase (n-C16:0), EC 2.7.7.41
   1,2-dihexadecanoyl-sn-glycerol 3-phosphate + CTP ⇌ CDP-1,2-dihexadecanoylglycerol + PPi  (cytosol)
   Genes: peg_220

192. Phosphatidylserine syntase (n-C16:0), EC 2.7.8.8
   CDP-1,2-dihexadecanoylglycerol + L-Serine → phosphatidylserine dihexadecanoyl + CMP + H+  (cytosol)
   Genes: peg_2566

193. Phosphatidylserine decarboxylase (n-C16:0), EC 4.1.1.65
   phosphatidylserine dihexadecanoyl + 2 H+ ⇌ phosphatidylethanolamine dihexadecanoyl + CO2  (cytosol)
   Genes: peg_4185

194. CDP-Diacylglycerol pyrophostatase (n-C16:0), EC 3.6.1.26
   H2O + CDP-1,2-dihexadecanoylglycerol → 1,2-dihexadecanoyl-sn-glycerol 3-phosphate + CMP  (cytosol)
   Genes: peg_3918

195. diacylglycerol kinase (n-C16:0), EC 2.7.1.107
   ATP + 1,2-Diacyl-sn-glycerol dihexadecanoyl ⇌ 1,2-dihexadecanoyl-sn-glycerol 3-phosphate + ADP  (cytosol)
   Genes: peg_4074

196. Phosphatidylglycerol synthase (n-C16:0), EC 2.7.8.5
   Glycerol-3-phosphate + CDP-1,2-dihexadecanoylglycerol ⇌ CMP + Phosphatidylglycerophosphate dihexadecanoyl  (cytosol)
   Genes: peg_1880

197. phosphatidylglycerol phosphate phosphatase (n-C16:0), EC 3.1.3.27
   H2O + Phosphatidylglycerophosphate dihexadecanoyl → Phosphate + Phosphatidylglycerol dihexadecanoyl + H+  (cytosol)
   Genes: peg_405

198. Lysophospholipase L2 (2-acylglycerophosphoglycerol, n-C16:1), EC 3.1.1.5
   H2O + 2-Acyl-sn-glycero-3-phosphoglycerol hexadec-9-enoyl ⇌ hexadecenoate + Glycerophosphoglycerol + H+  (cytosol)
   Genes: peg_3820

199. Lysophospholipase L2 (2-acylglycerophosphoglycerol, n-C12:0), EC 3.1.1.5
   2-Acyl-sn-glycero-3-phosphoglycerol dodecanoyl + H2O ⇌ ddca + Glycerophosphoglycerol + H+  (cytosol)
   Genes: peg_3820

200. Lysophospholipase L1 (2-acylglycerophosphoglycerol, n-C12:0) (periplasm), EC 3.1.1.5
   H2O + 1-Acyl-sn-glycero-3-phosphoglycerol dodecanoyl ⇌ ddca + Glycerophosphoglycerol + H+  (cytosol)
   Genes: peg_3820

201. Lysophospholipase L1 (2-acylglycerophosphoethanolamine, n-C12:0) (periplasm), EC 3.1.1.5
   H2O + 1-Acyl-sn-glycero-3-phosphoethanolamine dodecanoyl ⇌ Glycerophosphoethanolamine + ddca + H+  (cytosol)
   Genes: peg_3820

202. Lysophospholipase L1 (2-acylglycerophosphoethanolamine, n-C18:1) (periplasm), EC 3.1.1.5
   H2O + L-2-Lysophosphatidylethanolamine ⇌ Glycerophosphoethanolamine + octadecenoate + H+  (cytosol)
   Genes: peg_3820

203. Lysophospholipase L1 (2-acylglycerophosphoglycerol, n-C18:1) (periplasm), EC 3.1.1.5
   H2O + 1-Acyl-sn-glycero-3-phosphoglycerol octadec-11-enoyl ⇌ Glycerophosphoglycerol + octadecenoate + H+  (cytosol)
   Genes: peg_3820

204. Lysophospholipase L2 (2-acylglycerophosphoglycerol, n-C14:1), EC 3.1.1.5
   H2O + 2-Acyl-sn-glycero-3-phosphoglycerol tetradec-7-enoyl ⇌ Glycerophosphoglycerol + tetradecenoate + H+  (cytosol)
   Genes: peg_3820

205. Lysophospholipase L2 (2-acylglycerophosphoglycerol, n-C14:0), EC 3.1.1.5
   H2O + 2-Acyl-sn-glycero-3-phosphoglycerol tetradecanoyl ⇌ Glycerophosphoglycerol + Myristic acid + H+  (cytosol)
   Genes: peg_3820

206. Lysophospholipase L1 (2-acylglycerophosphoglycerol, n-C18:0) (periplasm), EC 3.1.1.5
   H2O + 1-Acyl-sn-glycero-3-phosphoglycerol octadecanoyl ⇌ ocdca + Glycerophosphoglycerol + H+  (cytosol)
   Genes: peg_3820

207. Phospholipase A1 (phosphatidate, n-C18:0) (periplasm), EC 3.1.1.32
   H2O + 1,2-dioctadecanoyl-sn-glycerol 3-phosphate ⇌ 2-octadecanoyl-sn-glycerol 3-phosphate + ocdca + H+  (cytosol)
   Genes: peg_3816

208. Phospholipase A2 (phosphatidate, n-C18:0) (periplasm), EC 3.1.1.4
   H2O + 1,2-dioctadecanoyl-sn-glycerol 3-phosphate ⇌ ocdca + 1-octadecanoyl-sn-glycerol 3-phosphate + H+  (cytosol)
   Genes: peg_3816

209. Phospholipase A1 (phosphatidylethanolamine, n-C18:0) (periplasm), EC 3.1.1.32
   phosphatidylethanolamine dioctadecanoyl + H2O ⇌ 2-Acyl-sn-glycero-3-phosphoethanolamine (n-C18:0) + ocdca + H+  (cytosol)
   Genes: peg_3816

210. Phospholipase A1 (phosphatidylglycerol, n-C18:0) (periplasm), EC 3.1.1.32
   Phosphatidylglycerol dioctadecanoyl + H2O ⇌ 2-Acyl-sn-glycero-3-phosphoglycerol octadecanoyl + ocdca + H+  (cytosol)
   Genes: peg_3816

211. Phospholipase A2 (phosphatidylethanolamine, n-C18:0) (periplasm), EC 3.1.1.4
   phosphatidylethanolamine dioctadecanoyl + H2O ⇌ L-2-Lysophosphatidylethanolamine + ocdca + 3 H+  (cytosol)
   Genes: peg_3816

212. Phospholipase A2 (phosphatidylglycerol, n-C18:0) (periplasm), EC 3.1.1.4
   Phosphatidylglycerol dioctadecanoyl + H2O ⇌ ocdca + 1-Acyl-sn-glycero-3-phosphoglycerol octadecanoyl + H+  (cytosol)
   Genes: peg_3816

213. Phospholipase A2 (phosphatidylglycerol, n-C18:0) (periplasm)
   Phosphatidylglycerol dioctadecanoyl + H2O ⇌ ocdca_C18H35O2 + 1-Acyl-sn-glycero-3-phosphoglycerol octadecanoyl + H+  (cytosol)
   Genes: peg_3816

214. Lysophospholipase L1 (2-acylglycerophosphoethanolamine, n-C18:0) (periplasm)
   H2O + L-2-Lysophosphatidylethanolamine + H+ → Glycerophosphoethanolamine + ocdca_C18H35O2  (cytosol)
   Genes: peg_3820

215. Lysophospholipase L1 (2-acylglycerophosphoethanolamine, n-C18:0) (periplasm), EC 3.1.1.5
   H2O + L-2-Lysophosphatidylethanolamine + H+ → Glycerophosphoethanolamine + ocdca  (cytosol)
   Genes: peg_3820

216. Phospholipase A2 (phosphatidylethanolamine, n-C18:1) (periplasm), EC 3.1.1.4
   H2O + phosphatidylethanolamine dioctadec-11-enoyl ⇌ L-2-Lysophosphatidylethanolamine + octadecenoate + H+  (cytosol)
   Genes: peg_3816

217. Phospholipase A1 (phosphatidate, n-C18:1) (periplasm), EC 3.1.1.32
   H2O + 1,2-dioctadec-11-enoyl-sn-glycerol 3-phosphate ⇌ 2-octadec-11-enoyl-sn-glycerol 3-phosphate + octadecenoate + H+  (cytosol)
   Genes: peg_3816

218. Phospholipase A2 (phosphatidate, n-C18:1) (periplasm), EC 3.1.1.4
   H2O + 1,2-dioctadec-11-enoyl-sn-glycerol 3-phosphate ⇌ 1-octadec-11-enoyl-sn-glycerol 3-phosphate + octadecenoate + H+  (cytosol)
   Genes: peg_3816

219. Phospholipase A1 (phosphatidylethanolamine, n-C18:1) (periplasm), EC 3.1.1.32
   H2O + phosphatidylethanolamine dioctadec-11-enoyl ⇌ 2-Acyl-sn-glycero-3-phosphoethanolamine octadec-11-enoyl + octadecenoate + H+  (cytosol)
   Genes: peg_3816

220. Phospholipase A1 (phosphatidylglycerol, n-C18:1) (periplasm), EC 3.1.1.32
   H2O + Phosphatidylglycerol dioctadec-11-enoyl ⇌ 2-Acyl-sn-glycero-3-phosphoglycerol octadec-11-enoyl + octadecenoate + H+  (cytosol)
   Genes: peg_3816

221. Phospholipase A2 (phosphatidylglycerol, n-C18:1) (periplasm), EC 3.1.1.4
   H2O + Phosphatidylglycerol dioctadec-11-enoyl ⇌ octadecenoate + 1-Acyl-sn-glycero-3-phosphoglycerol octadec-11-enoyl + H+  (cytosol)
   Genes: peg_3816

222. fatty-acid--CoA ligase (octadecenoate)
   CoA + ATP + octadecenoate + H+ → AMP + Octadecenoyl-CoA + PPi  (cytosol)
   Genes: peg_1759 or peg_1307

223. 1-octadec-7-enoyl-sn-glycerol 3-phosphate O-acyltransferase (n-C18:1), EC 2.3.1.51
   1-octadec-11-enoyl-sn-glycerol 3-phosphate + Octadecenoyl-ACP → ACP + 1,2-dioctadec-11-enoyl-sn-glycerol 3-phosphate  (cytosol)
   Genes: peg_3064

224. 2-methylpropionyl-CoA:[acyl-carrier-protein] transferase, EC 2.3.1.0
   Isobutyryl-CoA + ACP ⇌ CoA + isobutyryl-ACP  (cytosol)
   Genes: peg_1155

225. 2-methylpropionyl-ACP:malonyl-[acyl-carrier-protein] C-acyltransferase (decarboxylating), EC 2.3.1.0
   isobutyryl-ACP + Malonyl-acyl-carrierprotein- + H+ → 4-methyl-3-oxo-pentanoyl-ACP + ACP + CO2  (cytosol)
   Genes: peg_1154 and peg_1158

226. 4-methyl-3-oxo-pentanoyl-ACP:NADP+ oxidoreductase, EC 1.1.1.0
   NADPH + 4-methyl-3-oxo-pentanoyl-ACP + H+ ⇌ 4-methyl-3-hydroxy-pentanoyl-ACP + NADP  (cytosol)
   Genes: peg_1156

227. 4-methyl-3-hydroxy-pentanoyl-ACP hydro-lyase, EC 4.2.1.0
   4-methyl-3-hydroxy-pentanoyl-ACP ⇌ H2O + 4-methyl-trans-pent-2-enoyl-ACP  (cytosol)
   Genes: peg_225

228. 4-methyl-trans-pent-2-enoyl-ACP:NAD+ oxidoreductase (A-specific), EC 1.3.1.0
   NADH + 4-methyl-trans-pent-2-enoyl-ACP + H+ → 4-methyl-pentanoyl-ACP + NAD  (cytosol)
   Genes: peg_1646

229. 4-methyl-pentanoyl-ACP:malonyl-[acyl-carrier-protein] C-acyltransferase (decarboxylating), EC 2.3.1.0
   4-methyl-pentanoyl-ACP + Malonyl-acyl-carrierprotein- + H+ → ACP + 6-methyl-3-oxo-heptanoyl-ACP + CO2  (cytosol)
   Genes: peg_1154 and peg_1158

230. 6-methyl-3-oxo-heptanoyl-ACP:NADP+ oxidoreductase, EC 1.1.1.0
   NADPH + 6-methyl-3-oxo-heptanoyl-ACP + H+ ⇌ 6-methyl-3-hydroxy-heptanoyl-ACP + NADP  (cytosol)
   Genes: peg_1156

231. 6-methyl-3-hydroxy-heptanoyl-ACP hydro-lyase, EC 4.2.1.0
   6-methyl-3-hydroxy-heptanoyl-ACP ⇌ H2O + 6-methyl-trans-hept-2-enoyl-ACP  (cytosol)
   Genes: peg_225

232. 6-methyl-trans-hept-2-enoyl-ACP:NAD+ oxidoreductase (A-specific), EC 1.3.1.0
   NADH + 6-methyl-trans-hept-2-enoyl-ACP + H+ → 6-methyl-heptanoyl-ACP + NAD  (cytosol)
   Genes: peg_1646

233. 6-methyl-heptanoyl-ACP:malonyl-[acyl-carrier-protein] C-acyltransferase (decarboxylating), EC 2.3.1.0
   6-methyl-heptanoyl-ACP + Malonyl-acyl-carrierprotein- + H+ → ACP + 8-methyl-3-oxo-nonanoyl-ACP + CO2  (cytosol)
   Genes: peg_1154 and peg_1158

234. 8-methyl-3-oxo-nonanoyl-ACP:NADP+ oxidoreductase, EC 1.1.1.0
   NADPH + 8-methyl-3-oxo-nonanoyl-ACP + H+ ⇌ 8-methyl-3-hydroxy-nonanoyl-ACP + NADP  (cytosol)
   Genes: peg_1156

235. 8-methyl-3-hydroxy-nonanoyl-ACP hydro-lyase, EC 4.2.1.0
   8-methyl-3-hydroxy-nonanoyl-ACP ⇌ H2O + 8-methyl-trans-non-2-enoyl-ACP  (cytosol)
   Genes: peg_225

236. 8-methyl-trans-non-2-enoyl-ACP:NAD+ oxidoreductase (A-specific), EC 1.3.1.0
   NADH + 8-methyl-trans-non-2-enoyl-ACP + H+ → 8-methyl-nonanoyl-ACP + NAD  (cytosol)
   Genes: peg_1646

237. 8-methyl-nonanoyl-ACP:malonyl-[acyl-carrier-protein] C-acyltransferase (decarboxylating), EC 2.3.1.0
   8-methyl-nonanoyl-ACP + Malonyl-acyl-carrierprotein- + H+ → 10-methyl-3-oxo-undecanoyl-ACP + ACP + CO2  (cytosol)
   Genes: peg_1154 and peg_1158

238. 10-methyl-3-oxo-undecanoyl-ACP:NADP+ oxidoreductase, EC 1.1.1.0
   10-methyl-3-oxo-undecanoyl-ACP + NADPH + H+ ⇌ 10-methyl-3-hydroxy-undecanoyl-ACP + NADP  (cytosol)
   Genes: peg_1156

239. 10-methyl-3-hydroxy-undecanoyl-ACP hydro-lyase, EC 4.2.1.0
   10-methyl-3-hydroxy-undecanoyl-ACP ⇌ H2O + 10-methyl-trans-undec-2-enoyl-ACP  (cytosol)
   Genes: peg_225

240. 10-methyl-trans-undec-2-enoyl-ACP:NAD+ oxidoreductase (A-specific), EC 1.3.1.0
   NADH + 10-methyl-trans-undec-2-enoyl-ACP + H+ → NAD + 10-methyl-undecanoyl-ACP  (cytosol)
   Genes: peg_1646

241. 10-methyl-undecanoyl-ACP:malonyl-[acyl-carrier-protein] C-acyltransferase (decarboxylating), EC 2.3.1.0
   10-methyl-undecanoyl-ACP + Malonyl-acyl-carrierprotein- + H+ → ACP + CO2 + 12-methyl-3-oxo-tridecanoyl-ACP  (cytosol)
   Genes: peg_1154 and peg_1158

242. 12-methyl-3-oxo-tridecanoyl-ACP:NADP+ oxidoreductase, EC 1.1.1.0
   NADPH + 12-methyl-3-oxo-tridecanoyl-ACP + H+ ⇌ 12-methyl-3-hydroxy-tridecanoyl-ACP + NADP  (cytosol)
   Genes: peg_1156

243. 12-methyl-3-hydroxy-tridecanoyl-ACP hydro-lyase, EC 4.2.1.0
   12-methyl-3-hydroxy-tridecanoyl-ACP ⇌ H2O + 12-methyl-trans-tridec-2-enoyl-ACP  (cytosol)
   Genes: peg_225

244. 12-methyl-trans-tridec-2-enoyl-ACP:NAD+ oxidoreductase (A-specific), EC 1.3.1.0
   NADH + 12-methyl-trans-tridec-2-enoyl-ACP + H+ → 12-methyl-tridecanoyl-ACP + NAD  (cytosol)
   Genes: peg_1646

245. 12-methyl-tridecanoyl-ACP:malonyl-[acyl-carrier-protein] C-acyltransferase (decarboxylating), EC 2.3.1.0
   12-methyl-tridecanoyl-ACP + Malonyl-acyl-carrierprotein- + H+ → ACP + 14-methyl-3-oxo-pentadecanoyl-ACP + CO2  (cytosol)
   Genes: peg_1154 and peg_1158

246. 14-methyl-3-oxo-pentadecanoyl-ACP:NADP+ oxidoreductase, EC 1.1.1.0
   NADPH + 14-methyl-3-oxo-pentadecanoyl-ACP + H+ ⇌ NADP + 14-methyl-3-hydroxy-pentadecanoyl-ACP  (cytosol)
   Genes: peg_1156

247. 14-methyl-3-hydroxy-pentadecanoyl-ACP hydro-lyase, EC 4.2.1.0
   14-methyl-3-hydroxy-pentadecanoyl-ACP ⇌ H2O + 14-methyl-trans-pentadec-2-enoyl-ACP  (cytosol)
   Genes: peg_225

248. 14-methyl-trans-pentadec-2-enoyl-ACP:NAD+ oxidoreductase (A-specific), EC 1.3.1.0
   NADH + 14-methyl-trans-pentadec-2-enoyl-ACP + H+ → NAD + 14-methyl-pentadecanoyl-ACP  (cytosol)
   Genes: peg_1646

249. CDP-diacylglycerol synthetase (n-C18:1), EC 2.7.7.41
   CTP + 1,2-dioctadec-11-enoyl-sn-glycerol 3-phosphate ⇌ PPi + CDP-1,2-dioctadec-11-enoylglycerol  (cytosol)
   Genes: peg_220

250. Phosphatidylserine syntase (n-C18:1), EC 2.7.8.8
   L-Serine + CDP-1,2-dioctadec-11-enoylglycerol → CMP + phosphatidylserine dioctadec-11-enoyl + H+  (cytosol)
   Genes: peg_2566

251. Phosphatidylserine decarboxylase (n-C18:1), EC 4.1.1.65
   phosphatidylserine dioctadec-11-enoyl + 2 H+ ⇌ phosphatidylethanolamine dioctadec-11-enoyl + CO2  (cytosol)
   Genes: peg_4185

252. CDP-Diacylglycerol pyrophostatase (n-C18:1), EC 3.6.1.26
   H2O + CDP-1,2-dioctadec-11-enoylglycerol → CMP + 1,2-dioctadec-11-enoyl-sn-glycerol 3-phosphate  (cytosol)
   Genes: peg_3918

253. diacylglycerol kinase (n-C18:1), EC 2.7.1.107
   1,2-Diacyl-sn-glycerol dioctadec-11-enoyl + ATP ⇌ 1,2-dioctadec-11-enoyl-sn-glycerol 3-phosphate + ADP  (cytosol)
   Genes: peg_4074

254. Phosphatidylglycerol synthase (n-C18:1), EC 2.7.8.5
   Glycerol-3-phosphate + CDP-1,2-dioctadec-11-enoylglycerol ⇌ CMP + Phosphatidylglycerophosphate dioctadec-11-enoyl  (cytosol)
   Genes: peg_1880

255. phosphatidylglycerol phosphate phosphatase (n-C18:1), EC 3.1.3.27
   H2O + Phosphatidylglycerophosphate dioctadec-11-enoyl → Phosphatidylglycerol dioctadec-11-enoyl + Phosphate + H+  (cytosol)
   Genes: peg_405

256. 1-octadecanoyl-sn-glycerol 3-phosphate O-acyltransferase (n-C18:0), EC 2.3.1.51
   Octadecanoyl-ACP + 1-octadecanoyl-sn-glycerol 3-phosphate → ACP + 1,2-dioctadecanoyl-sn-glycerol 3-phosphate  (cytosol)
   Genes: peg_3064

257. CDP-diacylglycerol synthetase (n-C18:0), EC 2.7.7.41
   1,2-dioctadecanoyl-sn-glycerol 3-phosphate + CTP ⇌ PPi + CDP-1,2-dioctadecanoylglycerol  (cytosol)
   Genes: peg_220

258. Phosphatidylserine syntase (n-C18:0), EC 2.7.8.8
   L-Serine + CDP-1,2-dioctadecanoylglycerol → CMP + phosphatidylserine dioctadecanoyl + H+  (cytosol)
   Genes: peg_2566

259. Phosphatidylserine decarboxylase (n-C18:0), EC 4.1.1.65
   phosphatidylserine dioctadecanoyl + 2 H+ ⇌ phosphatidylethanolamine dioctadecanoyl + CO2  (cytosol)
   Genes: peg_4185

260. CDP-Diacylglycerol pyrophostatase (n-C18:0), EC 3.6.1.26
   H2O + CDP-1,2-dioctadecanoylglycerol → CMP + 1,2-dioctadecanoyl-sn-glycerol 3-phosphate  (cytosol)
   Genes: peg_3918

261. diacylglycerol kinase (n-C18:0), EC 2.7.1.107
   ATP + 1,2-Diacyl-sn-glycerol dioctadecanoyl ⇌ 1,2-dioctadecanoyl-sn-glycerol 3-phosphate + ADP  (cytosol)
   Genes: peg_4074

262. Phosphatidylglycerol synthase (n-C18:0), EC 2.7.8.5
   Glycerol-3-phosphate + CDP-1,2-dioctadecanoylglycerol ⇌ CMP + Phosphatidylglycerophosphate dioctadecanoyl  (cytosol)
   Genes: peg_1880

263. phosphatidylglycerol phosphate phosphatase (n-C18:0), EC 3.1.3.27
   H2O + Phosphatidylglycerophosphate dioctadecanoyl → Phosphatidylglycerol dioctadecanoyl + Phosphate + H+  (cytosol)
   Genes: peg_405

264. Lysophospholipase L1 (2-acylglycerophosphoglycerol, n-C14:1) (periplasm), EC 3.1.1.5
   H2O + 1-Acyl-sn-glycero-3-phosphoglycerol tetradec-7-enoyl ⇌ Glycerophosphoglycerol + tetradecenoate + H+  (cytosol)
   Genes: peg_3820

265. Lysophospholipase L1 (2-acylglycerophosphoglycerol, n-C14:0) (periplasm), EC 3.1.1.5
   H2O + 1-Acyl-sn-glycero-3-phosphoglycerol tetradecanoyl ⇌ Glycerophosphoglycerol + Myristic acid + H+  (cytosol)
   Genes: peg_3820

266. Lysophospholipase L1 (2-acylglycerophosphoglycerol, n-C16:1) (periplasm), EC 3.1.1.5
   H2O + 1-Acyl-sn-glycero-3-phosphoglycerol hexadec-9-enoyl ⇌ hexadecenoate + Glycerophosphoglycerol + H+  (cytosol)
   Genes: peg_3820

267. Phospholipase A1 (phosphatidate, n-C16:1) (periplasm), EC 3.1.1.32
   H2O + 1,2-dihexadec-9-enoyl-sn-glycerol 3-phosphate ⇌ 2-hexadec-9-enoyl-sn-glycerol 3-phosphate + hexadecenoate + H+  (cytosol)
   Genes: peg_3816

268. Phospholipase A2 (phosphatidate, n-C16:1) (periplasm), EC 3.1.1.4
   H2O + 1,2-dihexadec-9-enoyl-sn-glycerol 3-phosphate ⇌ 1-hexadec-9-enoyl-sn-glycerol 3-phosphate + hexadecenoate + H+  (cytosol)
   Genes: peg_3816

269. Phospholipase A1 (phosphatidylethanolamine, n-C16:1) (periplasm), EC 3.1.1.32
   H2O + phosphatidylethanolamine dihexadec-9enoyl ⇌ hexadecenoate + 2-Acyl-sn-glycero-3-phosphoethanolamine hexadec-9-enoyl + H+  (cytosol)
   Genes: peg_3816

270. Phospholipase A2 (phosphatidylethanolamine, n-C16:1) (periplasm), EC 3.1.1.4
   H2O + phosphatidylethanolamine dihexadec-9enoyl ⇌ 1-Acyl-sn-glycero-3-phosphoethanolamine hexadec-9-enoyl + hexadecenoate + H+  (cytosol)
   Genes: peg_3816

271. Phospholipase A2 (phosphatidylglycerol, n-C16:1) (periplasm), EC 3.1.1.4
   H2O + Phosphatidylglycerol dihexadec-9-enoyl ⇌ 1-Acyl-sn-glycero-3-phosphoglycerol hexadec-9-enoyl + hexadecenoate + H+  (cytosol)
   Genes: peg_3816

272. fatty-acid--CoA ligase (hexadecenoate), peroxisomal
   CoA + hexadecenoate + ATP + H+ → Hexadecenoyl-CoA + AMP + PPi  (cytosol)
   Genes: peg_1759 or peg_1307

273. 1-hexadec-7-enoyl-sn-glycerol 3-phosphate O-acyltransferase (n-C16:1), EC 2.3.1.51
   1-hexadec-9-enoyl-sn-glycerol 3-phosphate + Hexadecenoyl-ACP → 1,2-dihexadec-9-enoyl-sn-glycerol 3-phosphate + ACP  (cytosol)
   Genes: peg_3064

274. CDP-diacylglycerol synthetase (n-C16:1), EC 2.7.7.41
   1,2-dihexadec-9-enoyl-sn-glycerol 3-phosphate + CTP ⇌ CDP-1,2-dihexadec-9-enoylglycerol + PPi  (cytosol)
   Genes: peg_220

275. Phosphatidylserine syntase (n-C16:1), EC 2.7.8.8
   L-Serine + CDP-1,2-dihexadec-9-enoylglycerol → CMP + phosphatidylserine dihexadec-9-enoyl + H+  (cytosol)
   Genes: peg_2566

276. Phosphatidylserine decarboxylase (n-C16:1), EC 4.1.1.65
   phosphatidylserine dihexadec-9-enoyl + 2 H+ ⇌ phosphatidylethanolamine dihexadec-9enoyl + CO2  (cytosol)
   Genes: peg_4185

277. CDP-Diacylglycerol pyrophostatase (n-C16:1), EC 3.6.1.26
   H2O + CDP-1,2-dihexadec-9-enoylglycerol → 1,2-dihexadec-9-enoyl-sn-glycerol 3-phosphate + CMP  (cytosol)
   Genes: peg_3918

278. diacylglycerol kinase (n-C16:1), EC 2.7.1.107
   ATP + 1,2-Diacyl-sn-glycerol dihexadec-9-enoyl ⇌ 1,2-dihexadec-9-enoyl-sn-glycerol 3-phosphate + ADP  (cytosol)
   Genes: peg_4074

279. Phospholipase A1 (phosphatidate, n-C14:0) (periplasm), EC 3.1.1.32
   H2O + 1,2-ditetradecanoyl-sn-glycerol 3-phosphate ⇌ 2-tetradecanoyl-sn-glycerol 3-phosphate + Myristic acid + H+  (cytosol)
   Genes: peg_3816

280. Phospholipase A2 (phosphatidate, n-C14:0) (periplasm), EC 3.1.1.4
   H2O + 1,2-ditetradecanoyl-sn-glycerol 3-phosphate ⇌ Myristic acid + 1-tetradecanoyl-sn-glycerol 3-phosphate + H+  (cytosol)
   Genes: peg_3816

281. Phospholipase A2 (phosphatidylethanolamine, n-C14:0) (periplasm), EC 3.1.1.4
   H2O + phosphatidylethanolamine ditetradecanoyl ⇌ 1-Acyl-sn-glycero-3-phosphoethanolamine tetradecanoyl + Myristic acid + H+  (cytosol)
   Genes: peg_3816

282. Phospholipase A1 (phosphatidylglycerol, n-C14:0) (periplasm), EC 3.1.1.32
   H2O + Phosphatidylglycerol ditetradecanoyl ⇌ 2-Acyl-sn-glycero-3-phosphoglycerol tetradecanoyl + Myristic acid + H+  (cytosol)
   Genes: peg_3816

283. Phospholipase A2 (phosphatidylglycerol, n-C14:0) (periplasm), EC 3.1.1.4
   H2O + Phosphatidylglycerol ditetradecanoyl ⇌ 1-Acyl-sn-glycero-3-phosphoglycerol tetradecanoyl + Myristic acid + H+  (cytosol)
   Genes: peg_3816

284. Phospholipase A1 (phosphatidate, n-C14:1) (periplasm), EC 3.1.1.32
   H2O + 1,2-ditetradec-7-enoyl-sn-glycerol 3-phosphate ⇌ 2-tetradec-7-enoyl-sn-glycerol 3-phosphate + tetradecenoate + H+  (cytosol)
   Genes: peg_3816